Inositol phosphate metabolism - Bacillus anthracis HYU01
KEGG pathway banh00562
Organism: Bacillus anthracis HYU01 (Prokaryotes > Bacteria > Bacilli > Bacillus)
The steps and any description are KEGG's general ones. This genome's genes are matched to them by orthology.
Class: Metabolism > Carbohydrate metabolism

[Reactions]
  1D-myo-Inositol 3-phosphate => myo-Inositol. 1D-myo-Inositol 3-phosphate + H2O <=> myo-Inositol + Orthophosphate (R01187, EC 3.1.3.25). Catalysed by myo-inositol-1(or 4)-monophosphatase: HYU01_20390.
  1-Phosphatidyl-D-myo-inositol => Inositol 1-phosphate. 1-Phosphatidyl-D-myo-inositol + H2O <=> Inositol 1-phosphate + 1,2-Diacyl-sn-glycerol (R03332, EC 3.1.4.3, 4.6.1.13). Catalysed by phospholipase C: HYU01_03645; 1-phosphatidylinositol phosphodiesterase: HYU01_19010.
  Inositol 1-phosphate => myo-Inositol. Inositol 1-phosphate + H2O <=> myo-Inositol + Orthophosphate (R01185, EC 3.1.3.25). Catalysed by myo-inositol-1(or 4)-monophosphatase: HYU01_20390.
  myo-Inositol <=> 2,4,6/3,5-Pentahydroxycyclohexanone. myo-Inositol + NAD+ <=> 2,4,6/3,5-Pentahydroxycyclohexanone + NADH + H+ (R01183, EC 1.1.1.18). Catalysed by myo-inositol 2-dehydrogenase / D-chiro-inositol 1-dehydrogenase: HYU01_12465.
  2,4,6/3,5-Pentahydroxycyclohexanone <=> 3D-3,5/4-Trihydroxycyclohexane-1,2-dione. 2,4,6/3,5-Pentahydroxycyclohexanone <=> 3D-3,5/4-Trihydroxycyclohexane-1,2-dione + H2O (R02782, EC 4.2.1.44). Catalysed by inosose dehydratase: HYU01_12485.
  3D-3,5/4-Trihydroxycyclohexane-1,2-dione => 5-Deoxy-D-glucuronate. 3D-3,5/4-Trihydroxycyclohexane-1,2-dione + H2O <=> 5-Deoxy-D-glucuronate (R08603, EC 3.7.1.22). Catalysed by 3D-(3,5/4)-trihydroxycyclohexane-1,2-dione acylhydrolase (decyclizing): HYU01_12480.
  2-Deoxy-5-keto-D-gluconic acid => 2-Deoxy-5-keto-D-gluconic acid 6-phosphate. 2-Deoxy-5-keto-D-gluconic acid + ATP <=> 2-Deoxy-5-keto-D-gluconic acid 6-phosphate + ADP (R05661, EC 2.7.1.92). Catalysed by 5-dehydro-2-deoxygluconokinase: HYU01_12470.
  3-Oxopropanoate => Acetyl-CoA. 3-Oxopropanoate + CoA + NAD+ <=> Acetyl-CoA + CO2 + NADH + H+ (R00705, EC 1.2.1.18, 1.2.1.27). Catalysed by malonate-semialdehyde dehydrogenase (acetylating) / methylmalonate-semialdehyde dehydrogenase: HYU01_12475, HYU01_11720.
  3-Oxopropanoate => Acetyl-CoA. 3-Oxopropanoate + CoA + NADP+ <=> Acetyl-CoA + CO2 + NADPH + H+ (R00706, EC 1.2.1.18). Catalysed by malonate-semialdehyde dehydrogenase (acetylating) / methylmalonate-semialdehyde dehydrogenase: HYU01_12475, HYU01_11720.
  Glycerone phosphate => D-Glyceraldehyde 3-phosphate. D-Glyceraldehyde 3-phosphate <=> Glycerone phosphate (R01015, EC 5.3.1.1). Catalysed by triosephosphate isomerase (TIM): tpiA (HYU01_26215).
  myo-Inositol 4-phosphate => myo-Inositol. myo-Inositol 4-phosphate + H2O <=> myo-Inositol + Orthophosphate (R01186, EC 3.1.3.25). Catalysed by myo-inositol-1(or 4)-monophosphatase: HYU01_20390.
  1D-chiro-Inositol <=> 1-Keto-D-chiro-inositol. 1D-chiro-Inositol + NAD+ <=> 1-Keto-D-chiro-inositol + NADH + H+ (R09951, EC 1.1.1.369). Catalysed by myo-inositol 2-dehydrogenase / D-chiro-inositol 1-dehydrogenase: HYU01_12465.
